1403338.3 (emmamglass/PATHGENN): Nitrogen metabolism
Organism: Porphyromonas gingivalis A7A1-28
5 reactions and 11 genes.
The model file names no subsystems; reactions are grouped by the subsystem or pathway that their identifiers have in BiGG, VMH, KEGG or MetaCyc, so a group may be only a fragment of its pathway.
Identifiers like pgi:PG_0530 are KEGG genes, often of other species, which seem to stand in for this genome's matching genes.

1. ATP:carbamate phosphotransferase, EC 2.7.2.2
   Carbamate + ATP <=> ADP + Carbamoylphosphate  (cytosol)
   Genes: haxi:HAALTHF_04080n or pgi:PG_0530 or pgi:PG_0529

2. reduced ferredoxin:dinitrogen oxidoreductase (ATP-hydrolysing), EC 1.18.6.1
   N2 + 16 H2O + 16 ATP + 8 Reducedferredoxin <=> H2 + 16 ADP + 16 Phosphate + 2 NH3 + 6 H+ + 8 Oxidizedferredoxin  (cytosol)
   Genes: mae:Maeo_0506 or rto:RTO_03610

3. ammonia:ferricytochrome-c oxidoreductase, EC 1.7.2.2
   2 H2O + NH3 + 6 Cytochrome c3+ <=> 7 H+ + Nitrite + 6 Cytochrome c2+  (cytosol)
   Genes: pgi:PG_1820 or pgi:PG_1821 or adp:NCTC12871_01190

4. ammonium-hydroxide:NADP+ oxidoreductase, EC 1.7.1.4
   Nitrite + 3 NADH + 4 H+ => NH4OH + H2O + 3 NAD  (cytosol)
   Genes: esg:EsVE80_05020 or drt:Dret_1495

5. Hydroxylamine Reductase (Nadh), EC 1.7.1.10, 1.7.99.1
   Hydroxylamine + NADH + 2 H+ => H2O + NAD + NH3  (cytosol)
   Genes: pgi:PG_0893